Alanine, aspartate and glutamate metabolism in Lactobacillus kefiranofaciens subsp. kefiranofaciens
Subsystem of KBase model GCF_000214785.1, a genome-scale metabolic model of Lactobacillus kefiranofaciens subsp. kefiranofaciens. It holds 8 reactions and 6 genes.
The model file names no subsystems; reactions are grouped by the subsystem or pathway that their identifiers have in BiGG, VMH, KEGG or MetaCyc, so a group may be only a fragment of its pathway.

- ATP + NH3 + L-Aspartate => PPi + AMP + 2 H+ + L-Asparagine in the cytosol. L-Aspartate:ammonia ligase (AMP-forming) (EC 6.3.1.1, 6.3.5.4), encoded by WANG_RS08740.
- H2O + NAD + 4-Oxobutanoate <=> NADH + Succinate + 2 H+ in the cytosol. Succinate-semialdehyde:NAD+ oxidoreductase (EC 1.2.1.16, 1.2.1.24), encoded by WANG_RS06630.
- 2-Oxoglutarate + L-Aspartate <=> L-Glutamate + Oxaloacetate in the cytosol. L-Aspartate:2-oxoglutarate aminotransferase (EC 2.6.1.1), encoded by WANG_RS03510.
- L-Glutamine + D-fructose-6-phosphate <=> L-Glutamate + D-Glucosamine phosphate in the cytosol. L-glutamine:D-fructose-6-phosphate isomerase (deaminating) (EC 2.6.1.16), encoded by WANG_RS06540.
- ATP + NH3 + L-Glutamate => ADP + Phosphate + L-Glutamine + H+ in the cytosol. L-Glutamate:ammonia ligase (ADP-forming) (EC 6.3.1.2), encoded by WANG_RS01650.
- H2O + ATP + L-Aspartate + L-Glutamine => PPi + AMP + L-Glutamate + 2 H+ + L-Asparagine in the cytosol. L-aspartate:L-glutamine amido-ligase (AMP-forming) (EC 6.3.5.4), encoded by WANG_RS09290.
- NADPH + 2-Oxoglutarate + L-Glutamine + H+ => NADP + 2 L-Glutamate in the cytosol. L-Glutamate:NADP+ oxidoreductase (transaminating) (EC 1.4.1.13), no gene assigned.
- NADH + NH3 + Pyruvate + H+ => H2O + NAD + L-Alanine in the cytosol. L-Alanine:NAD+ oxidoreductase (deaminating) (EC 1.4.1.1), no gene assigned.

Genes: WANG_RS09290, WANG_RS08740, WANG_RS06540, WANG_RS06630, WANG_RS01650, WANG_RS03510